AGORA2 Helicobacter pylori NQ4228: Nucleotide interconversion
Organism: Helicobacter pylori NQ4228
52 reactions and 28 genes.
Reactions are grouped by the subsystem they have in other AGORA2 strains.

1. 2,3-Cyclic UMP 3-nucleotidohydrolase, EC 3.1.4.16
   2,3-cyclic UMP(1-) + H2O -> 3-UMP(2-) + H+  (cytoplasm)
   Genes: WP_000737565.1 or DV45_RS03890

2. 2,3-Cyclic CMP 3-nucleotidohydrolase, EC 3.1.4.16
   2,3-Cyclic CMP + H2O -> 3-cmp + H+  (cytoplasm)
   Genes: WP_000737565.1 or DV45_RS03890

3. 2,3-Cyclic AMP 3-nucleotidohydrolase, EC 3.1.4.16
   2,3-Cyclic AMP + H2O -> 3-AMP(2-) + H+  (cytoplasm)
   Genes: DV45_RS03890 or WP_000737565.1

4. 2,3-Cyclic GMP 3-nucleotidohydrolase, EC 3.1.4.16
   2,3-Cyclic GMP + H2O -> 3-GMP + H+  (cytoplasm)
   Genes: WP_000737565.1 or DV45_RS03890

5. Adenylate Kinase, EC 2.7.4.3
   AMP + ATP <-> 2 ADP  (cytoplasm)
   Genes: 992025.3.1065_17.peg

6. adenylate kinase (Inorganic triphosphate), EC 2.7.4.3
   AMP + triphosphate(5-) <-> ADP + Diphosphate  (cytoplasm)
   Genes: WP_000811249.1 or DV45_RS07340

7. Adentylate Kinase (GTP), EC 2.7.4.10, 2.7.4.4
   AMP + GTP <-> ADP + GDP  (cytoplasm)
   Genes: 992025.3.1065_17.peg

8. Adenosine Kinase, EC 2.7.1.20, 2.7.1.74
   Adenosine + ATP -> ADP + AMP + H+  (cytoplasm)
   Genes: WP_000601284.1 or DV45_RS08400

9. 3, 5-Bisphosphate Nucleotidase, EC 3.1.3.7, 3.1.3.97
   H2O + adenosine 3,5-bismonophosphate(4-) -> AMP + phosphate  (cytoplasm)

10. Cytidylate Kinase (CMP), EC 2.7.4.14, 2.7.4.25
   ATP + CMP <-> ADP + CDP  (cytoplasm)

11. adenylate kinase (CTP)
   AMP + CTP <-> ADP + CDP  (cytoplasm)
   Genes: 992025.3.1065_17.peg

12. Nucleoside-Diphosphate Kinase (ATP:CDP), EC 2.7.4.6
   ATP + CDP <-> ADP + CTP  (cytoplasm)
   Genes: DV45_RS04355 or WP_000813752.1

13. dCTP deaminase, EC 3.5.4.13
   CTP + H2O + H+ -> Ammonium + UTP  (cytoplasm)
   Genes: DV45_RS05735 or WP_000523092.1

14. CTP Synthase (NH3), EC 6.3.4.2
   ATP + Ammonium + UTP -> ADP + CTP + 2 H+ + phosphate  (cytoplasm)
   Genes: DV45_RS06130

15. Nucleoside-Diphosphate Kinase (ATP:UDP), EC 2.7.4.6
   ATP + UDP <-> ADP + UTP  (cytoplasm)
   Genes: 992025.3.428_16.peg

16. Uridine triphosphate:AMP phosphotransferase, EC 2.7.4.10
   AMP + UTP <-> ADP + UDP  (cytoplasm)
   Genes: 992025.3.1065_17.peg

17. Ribonucleoside-Diphosphate Reductase (CDP), EC 1.17.4.1
   CDP + Reduced thioredoxin -> dCDP + H2O + Oxidized thioredoxin  (cytoplasm)
   Genes: DV45_RS05695 or DV45_RS07640

18. adenylate kinase (dCTP)
   AMP + dCTP <-> ADP + dCDP  (cytoplasm)
   Genes: 992025.3.1065_17.peg

19. Nucleoside-Diphosphate Kinase (ATP:dCDP), EC 2.7.4.6
   ATP + dCDP <-> ADP + dCTP  (cytoplasm)
   Genes: DV45_RS04355 or WP_000813752.1

20. dCTP deaminase, EC 3.5.4.13
   dCTP + H2O + H+ -> dUTP + Ammonium  (cytoplasm)
   Genes: DV45_RS05735 or WP_000523092.1

21. adenylate kinase (dUTP)
   AMP + dUTP <-> ADP + dUDP  (cytoplasm)
   Genes: 992025.3.1065_17.peg

22. Nucleoside-Diphosphate Kinase (ATP:dUDP), EC 2.7.4.6
   ATP + dUDP <-> ADP + dUTP  (cytoplasm)
   Genes: DV45_RS04355 or WP_000813752.1

23. ATP:dUMP Phosphotransferase, EC 3.2.1.18
   ATP + dUMP <-> ADP + dUDP  (cytoplasm)
   Genes: WP_001058032.1 or DV45_RS06030 or WP_000289040.1

24. Deoxyguanylate Kinase (dGMP:ATP), EC 2.7.4.12, 2.7.4.13, 2.7.4.8
   ATP + dGMP <-> ADP + dGDP  (cytoplasm)
   Genes: WP_001058032.1 or DV45_RS06030 or WP_001058032.1 or DV45_RS06030

25. adenylate kinase (dGTP)
   AMP + dGTP <-> ADP + dGDP  (cytoplasm)
   Genes: 992025.3.1065_17.peg

26. Nucleoside-Diphosphate Kinase (ATP:dGDP), EC 2.7.4.6
   ATP + dGDP <-> ADP + dGTP  (cytoplasm)
   Genes: DV45_RS04355 or WP_000813752.1

27. Deoxyuridine Phosphorylase, EC 2.4.2.1, 2.4.2.2, 2.4.2.3, 2.4.2.4
   Deoxyuridine + phosphate <-> 2-Deoxy-D-ribose 1-phosphate + uracil  (cytoplasm)
   Genes: DV45_RS09000 or WP_000187712.1 or WP_000725429.1

28. Nucleoside-Diphosphate Kinase (ATP:GDP), EC 2.7.4.6
   ATP + GDP <-> ADP + GTP  (cytoplasm)
   Genes: DV45_RS04355 or WP_000813752.1

29. Nucleoside-Diphosphate Kinase (ATP:DIDP), EC 2.7.4.6
   ATP + dIDP <-> ADP + dITP(4-)  (cytoplasm)
   Genes: WP_000813752.1

30. Nucleoside-Diphosphate Kinase (ATP:IDP), EC 2.7.4.6
   ATP + IDP(3-) <-> ADP + ITP(3-)  (cytoplasm)
   Genes: DV45_RS04355 or WP_000813752.1

31. ATP:nucleoside-phosphate phosphotransferase
   ATP + Nucleoside phosphate <-> ADP + Nucleoside diphosphate  (cytoplasm)
   Genes: DV45_RS06030 or WP_001058032.1

32. guanosine-3,5-bis(diphosphate) 3-diphosphatase, EC 3.1.7.2
   H2O + Guanosine 3,5-bis(diphosphate) -> GDP + Diphosphate  (cytoplasm)
   Genes: DV45_RS08115

33. Purine-Nucleoside Phosphorylase (Adenosine), EC 2.4.2.1
   Adenosine + phosphate <-> Adenine + alpha-D-Ribose 1-phosphate  (cytoplasm)
   Genes: DV45_RS09000 or WP_000725429.1 or WP_000187712.1

34. Purine-Nucleoside Phosphorylase (Xanthosine), EC 2.4.2.-, 2.4.2.1
   phosphate + xanthosine <-> alpha-D-Ribose 1-phosphate + Xanthine  (cytoplasm)
   Genes: DV45_RS09000 or WP_000187712.1 or WP_000725429.1

35. Ribonucleoside-Diphosphate Reductase (ADP), EC 1.17.4.1
   ADP + Reduced thioredoxin -> dADP + H2O + Oxidized thioredoxin  (cytoplasm)
   Genes: DV45_RS05695 or DV45_RS07640

36. adenylate kinase (dATP)
   AMP + dATP <-> ADP + dADP  (cytoplasm)
   Genes: 992025.3.1065_17.peg

37. guanylate kinase (GMPdATP), EC 2.7.4.8
   dATP + GMP <-> dADP + GDP  (cytoplasm)
   Genes: WP_001058032.1 or DV45_RS06030

38. Nucleoside-Diphosphate Kinase (ATP:dADP), EC 2.7.4.6
   ATP + dADP <-> ADP + dATP  (cytoplasm)
   Genes: DV45_RS04355 or WP_000813752.1

39. ATP:AMP Phosphotransferase Ec:2.7.4.11
   ATP + dAMP(2-) <-> ADP + dADP  (cytoplasm)
   Genes: WP_000811249.1 or DV45_RS07340

40. Ribonucleoside-Diphosphate Reductase (GDP), EC 1.17.4.1
   GDP + Reduced thioredoxin -> dGDP + H2O + Oxidized thioredoxin  (cytoplasm)
   Genes: DV45_RS05695 or DV45_RS07640

41. Ribonucleoside-Diphosphate Reductase (UDP), EC 1.17.4.1
   Reduced thioredoxin + UDP -> dUDP + H2O + Oxidized thioredoxin  (cytoplasm)
   Genes: DV45_RS05695 or DV45_RS07640

42. Sulfate Adenylyltransferase, EC 2.7.7.4
   ATP + H+ + sulfate -> 5-adenylyl sulfate(2-) + Diphosphate  (cytoplasm)
   Genes: 992025.3.1270_11.peg

43. Thymidylate Synthase, EC 2.1.1.45
   dUMP + 5,10-Methylenetetrahydrofolate -> 7,8-Dihydrofolate + dTMP  (cytoplasm)

44. DTMP Kinase, EC 2.7.4.12, 2.7.4.13, 2.7.4.9
   ATP + dTMP -> ADP + dTDP  (cytoplasm)
   Genes: DV45_RS02680 or WP_000289040.1

45. adenylate kinase (dTTP)
   AMP + dTTP <-> ADP + dTDP  (cytoplasm)
   Genes: 992025.3.1065_17.peg

46. Nucleoside-Diphosphate Kinase (ATP:dTDP), EC 2.7.4.6
   ATP + dTDP <-> ADP + dTTP  (cytoplasm)
   Genes: DV45_RS04355 or WP_000813752.1

47. UMP Kinase, EC 2.7.4.14, 2.7.4.22, 2.7.4.4
   ATP + UMP <-> ADP + UDP  (cytoplasm)
   Genes: DV45_RS07340 or WP_000811249.1 or WP_001058032.1 or DV45_RS06030

48. Adenylosuccinate Synthase, EC 6.3.4.4
   L-aspartate + GTP + IMP -> N6-(1,2-Dicarboxyethyl)-AMP + GDP + 2 H+ + phosphate  (cytoplasm)
   Genes: 992025.3.490.peg

49. Guanylate Kinase (GMP:ATP), EC 2.7.4.8
   ATP + GMP <-> ADP + GDP  (cytoplasm)
   Genes: WP_001058032.1 or DV45_RS06030 or WP_001058032.1 or DV45_RS06030

50. GMP Reductase, EC 1.7.1.7
   GMP + 2 H+ + NADPH -> IMP + NADP+ + Ammonium  (cytoplasm)
   Genes: 992025.3.1309.peg

51. IMP Dehydrogenase, EC 1.1.1.205
   H2O + IMP + NAD+ -> H+ + NADH + Xanthosine 5-phosphate  (cytoplasm)
   Genes: 992025.3.767_19.peg

52. GMP Synthase, EC 6.3.5.2
   ATP + L-glutamine + H2O + Xanthosine 5-phosphate -> AMP + L-glutamate + GMP + 2 H+ + Diphosphate  (cytoplasm)
   Genes: 992025.3.1287_17.peg